Aminobenzoate degradation in Streptococcus suis BM407
Subsystem of 568814.3 (emmamglass/Bacterial_Pathogens_GENRE_Database), a genome-scale metabolic model of Streptococcus suis BM407. It holds 5 reactions and 6 genes.
The model file names no subsystems; reactions are grouped by the subsystem or pathway that their identifiers have in BiGG, VMH, KEGG or MetaCyc, so a group may be only a fragment of its pathway.
Identifiers like lagg:B0E33_10030 are KEGG genes, often of other species, which seem to stand in for this genome's matching genes.

- Benzamide + H2O => Benzoate + NH3 in the cytosol. Acylamide aminohydrolase (EC 3.5.1.4), encoded by lagg:B0E33_10030 or ssb:SSUBM407_0274 or vei:Veis_0353.
- (S)-4-Hydroxymandelate + A <=> 4-Hydroxybenzoylformate + AH2 in the cytosol. rxn06609 (EC 1.1.99.31), encoded by bhm:D558_0941.
- FMN + (S)-Mandelate <=> FMNH2 + Benzoylformate in the cytosol. (S)-2-Hydroxy-2-Phenylacetate:Acceptor 2-Oxidoreductase (EC 1.1.99.31), encoded by bhm:D558_0941.
- Benzoyl phosphate + H2O => Phosphate + H+ + Benzoate in the cytosol. Benzoyl phosphate phosphohydrolase (EC 3.6.1.7), encoded by ssb:SSUBM407_1598.
- 4-Nitrophenyl phosphate + H2O <=> PNP + Phosphate in the cytosol. 4-Nitrophenylphosphatase (EC 3.1.3.1, 3.1.3.2, 3.1.3.41), encoded by ssb:SSUBM407_1337.

Genes: lagg:B0E33_10030, ssb:SSUBM407_0274, vei:Veis_0353, bhm:D558_0941, ssb:SSUBM407_1598, ssb:SSUBM407_1337